SRR9275106.asm1 (Gibbons-Lab/2021_microbiome_course_data): Transport of unknown mechanism
Organism: an organism or community that the file does not name
5 reactions and 1 gene.
The model file names no subsystems; reactions are grouped by the subsystem or pathway that their identifiers have in BiGG, VMH, KEGG or MetaCyc, so a group may be only a fragment of its pathway.

reaction | equation | compartment | EC | gene rule | PMID
Acetamide transport, extracellular | Acetamide [extracellular space] → Acetamide [cytosol] | several | - | - | -
Release of biotin across the basolatral membrane | Biotin [cytosol] ⇌ Biotin [extracellular space] | several | - | k141_65_82 | -
DHPt | 4,5-dihydroxy-2,3-pentanedione [cytosol] → 4,5-dihydroxy-2,3-pentanedione [extracellular space] | several | - | - | -
IBTOLt | Isobutanol [cytosol] → Isobutanol [extracellular space] | several | - | - | -
Succinate transport via diffusion | Succinate [extracellular space] ⇌ Succinate [cytosol] | several | - | - | -